# Tryptophan metabolism - Paenibacillus sp. FSL R5-0345
KEGG pathway paef00380
Organism: Paenibacillus sp. FSL R5-0345 (Prokaryotes > Bacteria > Bacilli > Paenibacillus)
Derived from the reference map by orthology, which does not show that the pathway is active here.
Class: Metabolism > Amino acid metabolism

Reactions
- 3-Hydroxyanthranilate => Cinnavalininate. 2 3-Hydroxyanthranilate + 4 Oxygen <=> Cinnavalininate + 2 Superoxide + 2 Hydrogen peroxide + 2 H+ (R02670, EC 1.11.1.6). Catalysed by catalase: R50345_03995, R50345_30115, R50345_29650.
- Indole-3-acetaldehyde => Indole-3-acetate. Indole-3-acetaldehyde + NAD+ + H2O <=> Indole-3-acetate + NADH + H+ (R02678, EC 1.2.1.3). Catalysed by aldehyde dehydrogenase (NAD+): R50345_29465.
- (Indol-3-yl)acetamide => Indole-3-acetate. (Indol-3-yl)acetamide + H2O <=> Indole-3-acetate + Ammonia (R03096, EC 3.5.1.4). Catalysed by amidase: R50345_07360, R50345_07960, R50345_05300, R50345_07000, R50345_04230.
- 2-Oxoadipate => Glutaryl-CoA. 2-Oxoadipate + CoA + NAD+ <=> Glutaryl-CoA + CO2 + NADH + H+ (R01933, EC 1.2.1.-). Catalysed by dihydrolipoyl dehydrogenase: R50345_16920, R50345_21385, R50345_03610; 2-oxoglutarate dehydrogenase E2 component (dihydrolipoamide succinyltransferase): R50345_01780.
- Acetoacetyl-CoA => Acetyl-CoA. 2 Acetyl-CoA <=> CoA + Acetoacetyl-CoA (R00238, EC 2.3.1.9). Catalysed by acetyl-CoA C-acetyltransferase: R50345_06455.
- 5-Hydroxyindoleacetaldehyde => 5-Hydroxyindoleacetate. 5-Hydroxyindoleacetaldehyde + NAD+ + H2O <=> 5-Hydroxyindoleacetate + H+ + NADH (R04903, EC 1.2.1.3). Catalysed by aldehyde dehydrogenase (NAD+): R50345_29465.
